Lactobacillus plantarum strain TISTR875 (Tjmoutinho/Lactobacillus): Vitamin B6 metabolism
Organism: Lactiplantibacillus plantarum
7 reactions and 4 genes.
The model file names no subsystems; reactions are grouped by the subsystem or pathway that their identifiers have in BiGG, VMH, KEGG or MetaCyc, so a group may be only a fragment of its pathway.

1. D-erythrose 4-phosphate:NAD+ oxidoreductase, EC 1.2.1.72
   H2O + NAD + D-Erythrose4-phosphate -> NADH + 2 H+ + 4-Phosphoerythronate  (cytosol)
   Genes: 1590_._348_._peg_._155

2. ATP:pyridoxal 5'-phosphotransferase, EC 2.7.1.35
   ATP + Pyridoxal <-> ADP + Pyridoxal phosphate + H+  (cytosol)
   Genes: 1590_._348_._peg_._20

3. O-Phospho-4-hydroxy-L-threonine phospho-lyase (adding water), EC 4.2.3.1
   H2O + 4-(Phosphonooxy)-threonine -> Phosphate + 4-Hydroxy-L-threonine  (cytosol)
   Genes: 1590_._348_._peg_._1935

4. ATP:pyridoxine 5'-phosphotransferase, EC 2.7.1.-, 2.7.1.35
   ATP + Pyridoxol <-> ADP + H+ + Pyridoxine phosphate  (cytosol)
   Genes: 1590_._348_._peg_._20

5. ATP:pyridoxal 5'-phosphotransferase, EC 2.7.1.35
   ATP + PM <-> ADP + H+ + Pyridoxamine phosphate  (cytosol)
   Genes: 1590_._348_._peg_._20

6. O-Phospho-4-hydroxy-L-threonine:2-oxoglutarate aminotransferase, EC 2.6.1.52
   2-Oxoglutarate + 4-(Phosphonooxy)-threonine <-> L-Glutamate + 2-Oxo-3-hydroxy-4-phosphobutanoate  (cytosol)
   Genes: 1590_._348_._peg_._2160

7. Pyridoxal 5-phosphate synthase
   L-Glutamine + Glyceraldehyde3-phosphate + D-Ribulose5-phosphate -> 3 H2O + Phosphate + Pyridoxal phosphate + L-Glutamate + H+  (cytosol)

Genes: 1590_._348_._peg_._155, 1590_._348_._peg_._20, 1590_._348_._peg_._1935, 1590_._348_._peg_._2160